Pathway: Metabolic pathways - Phycodurus eques (leafy seadragon) (part 2 of 13)
KEGG pathway pee01100
Organism: Phycodurus eques (leafy seadragon) (Eukaryotes > Animals > Fishes > other Teleostei)
Projected from a reference pathway through KEGG orthologs, so not all of it need apply to this organism.

## N-glycan precursor biosynthesis (module M00055, complete in this genome)
Step 13: Dolichyl beta-D-glucosyl phosphate + (GlcNAc)2 (Man)9 (PP-Dol)1 <=> (Glc)1 (GlcNAc)2 (Man)9 (PP-Dol)1. Dolichyl D-glucosyl phosphate + G00007 <=> Dolichyl phosphate + G10598 (R06262, EC 2.4.1.267). Catalysed by alpha-1,3-glucosyltransferase: alg6 (133406391).
Step 14: (Glc)1 (GlcNAc)2 (Man)9 (PP-Dol)1 <=> (Glc)2 (GlcNAc)2 (Man)9 (PP-Dol)1. Dolichyl D-glucosyl phosphate + G10598 <=> Dolichyl phosphate + G10599 (R06263, EC 2.4.1.265). Catalysed by alpha-1,3-glucosyltransferase: alg8 (133415729).
Step 15: (Glc)2 (GlcNAc)2 (Man)9 (PP-Dol)1 <=> (Glc)3 (GlcNAc)2 (Man)9 (PP-Dol)1. Dolichyl D-glucosyl phosphate + G10599 <=> Dolichyl phosphate + G00008 (R06264, EC 2.4.1.256). Catalysed by alpha-1,2-glucosyltransferase: alg10 (133397232).

## Citrate cycle (TCA cycle, Krebs cycle) (module M00009, complete in this genome)
Step 1: Acetyl-CoA + Oxaloacetate <=> Citrate. Citrate + CoA <=> Acetyl-CoA + H2O + Oxaloacetate (R00351, EC 2.3.3.1). Catalysed by citrate synthase: cs (133407603).
Step 2: Citrate <=> Isocitrate. Citrate <=> cis-Aconitate + H2O (R01325, EC 4.2.1.3). Catalysed by aconitate hydratase: aco1 (133397988), 133415240, aco2 (133418253). Then: Isocitrate <=> cis-Aconitate + H2O (R01900, EC 4.2.1.3). Catalysed by aconitate hydratase: aco1, 133415240, aco2. Alternatively: Citrate <=> Isocitrate (R01324, EC 4.2.1.3). Catalysed by aconitate hydratase: aco1, 133415240, aco2.
Step 3: Isocitrate <=> 2-Oxoglutarate. Isocitrate + NADP+ <=> Oxalosuccinate + NADPH + H+ (R01899, EC 1.1.1.42). Catalysed by isocitrate dehydrogenase: idh2 (133403159), idh1 (133410485). Then: Oxalosuccinate <=> 2-Oxoglutarate + CO2 (R00268, EC 1.1.1.42). Catalysed by isocitrate dehydrogenase: idh2, idh1. Alternatively: Isocitrate + NADP+ <=> 2-Oxoglutarate + CO2 + NADPH + H+ (R00267, EC 1.1.1.42). Catalysed by isocitrate dehydrogenase: idh2, idh1. Alternatively: Isocitrate + NAD+ <=> 2-Oxoglutarate + CO2 + NADH + H+ (R00709, EC 1.1.1.41). Catalysed by isocitrate dehydrogenase (NAD+): 133400660, idh3a (133402331), idh3g (133402499), idh3b (133408945).
Step 4: 2-Oxoglutarate + Enzyme N6-(lipoyl)lysine => [Dihydrolipoyllysine-residue succinyltransferase] S-succinyldihydrolipoyllysine. 2-Oxoglutarate + Thiamin diphosphate <=> 3-Carboxy-1-hydroxypropyl-ThPP + CO2 (R00621, EC 1.2.4.2). Catalysed by 2-oxoglutarate dehydrogenase E1 component: ogdha (133399619), ogdhl (133409607), ogdhb (133413424). Then: 3-Carboxy-1-hydroxypropyl-ThPP + Enzyme N6-(lipoyl)lysine <=> [Dihydrolipoyllysine-residue succinyltransferase] S-succinyldihydrolipoyllysine + Thiamin diphosphate (R03316, EC 1.2.4.2). Catalysed by 2-oxoglutarate dehydrogenase E1 component: ogdha, ogdhl, ogdhb. Alternatively: 2-Oxoglutarate + Enzyme N6-(lipoyl)lysine <=> [Dihydrolipoyllysine-residue succinyltransferase] S-succinyldihydrolipoyllysine + CO2 (R01700, EC 1.2.4.2). Catalysed by 2-oxoglutarate dehydrogenase E1 component: ogdha, ogdhl, ogdhb.
Step 5: [Dihydrolipoyllysine-residue succinyltransferase] S-succinyldihydrolipoyllysine => Succinyl-CoA + Enzyme N6-(dihydrolipoyl)lysine. Succinyl-CoA + Enzyme N6-(dihydrolipoyl)lysine <=> CoA + [Dihydrolipoyllysine-residue succinyltransferase] S-succinyldihydrolipoyllysine (R02570, EC 2.3.1.61). Catalysed by 2-oxoglutarate dehydrogenase E2 component (dihydrolipoamide succinyltransferase): dlst (133412484).
Step 6: Enzyme N6-(dihydrolipoyl)lysine <=> Enzyme N6-(lipoyl)lysine. Enzyme N6-(dihydrolipoyl)lysine + NAD+ <=> Enzyme N6-(lipoyl)lysine + NADH + H+ (R07618, EC 1.8.1.4). Catalysed by dihydrolipoyl dehydrogenase: dldh (133403031).
Step 7: Succinyl-CoA <=> Succinate. GTP + Succinate + CoA <=> GDP + Orthophosphate + Succinyl-CoA (R00432, EC 6.2.1.4). Catalysed by succinyl-CoA synthetase alpha subunit: suclg1 (133404049); succinyl-CoA synthetase beta subunit: suclg2 (133408624), sucla2 (133410781). Alternatively: ITP + Succinate + CoA <=> IDP + Orthophosphate + Succinyl-CoA (R00727, EC 6.2.1.4). Catalysed by succinyl-CoA synthetase alpha subunit: suclg1; succinyl-CoA synthetase beta subunit: suclg2, sucla2.
Step 8: Succinate <=> Fumarate. Quinone + Succinate <=> Hydroquinone + Fumarate (R02164, EC 1.3.5.1). Catalysed by succinate dehydrogenase (ubiquinone) flavoprotein subunit: sdha (133401206); succinate dehydrogenase (ubiquinone) iron-sulfur subunit: 133399720, sdhb (133408540); succinate dehydrogenase (ubiquinone) cytochrome b560 subunit: sdhc (133411549); succinate dehydrogenase (ubiquinone) membrane anchor subunit: sdhdb (133405244).
Step 9: Fumarate <=> (S)-Malate. (S)-Malate <=> Fumarate + H2O (R01082, EC 4.2.1.2). Catalysed by fumarate hydratase, class II: fh (133406384).
Step 10: (S)-Malate <=> Oxaloacetate. (S)-Malate + NAD+ <=> Oxaloacetate + NADH + H+ (R00342, EC 1.1.1.37). Catalysed by malate dehydrogenase: 133403968, mdh1ab (133409563); malate dehydrogenase: mdh2 (133401222).

## Pentose phosphate pathway (Pentose phosphate cycle) (module M00004, complete in this genome)
Step 1: beta-D-Glucose 6-phosphate <=> D-Glucono-1,5-lactone 6-phosphate. beta-D-Glucose 6-phosphate + NADP+ <=> D-Glucono-1,5-lactone 6-phosphate + NADPH + H+ (R02736, EC 1.1.1.363, 1.1.1.49). Catalysed by glucose-6-phosphate 1-dehydrogenase: g6pd (133409532); hexose-6-phosphate dehydrogenase: h6pd (133409274). Alternatively: beta-D-Glucose 6-phosphate + NAD+ <=> D-Glucono-1,5-lactone 6-phosphate + NADH + H+ (R10907, EC 1.1.1.363). Catalysed by glucose-6-phosphate 1-dehydrogenase: g6pd.
Step 2: D-Glucono-1,5-lactone 6-phosphate <=> 6-Phospho-D-gluconate. D-Glucono-1,5-lactone 6-phosphate + H2O <=> 6-Phospho-D-gluconate (R02035, EC 3.1.1.31). Catalysed by 6-phosphogluconolactonase: pgls (133414917); hexose-6-phosphate dehydrogenase: h6pd.
Step 3: 6-Phospho-D-gluconate <=> D-Ribulose 5-phosphate. 6-Phospho-D-gluconate + NADP+ <=> D-Ribulose 5-phosphate + CO2 + NADPH + H+ (R01528, EC 1.1.1.44). Catalysed by 6-phosphogluconate dehydrogenase: pgd (133404918). Alternatively: 6-Phospho-D-gluconate + NAD+ <=> D-Ribulose 5-phosphate + CO2 + NADH + H+ (R10221, EC 1.1.1.343). Catalysed by 6-phosphogluconate dehydrogenase: pgd.
Step 4: D-Ribulose 5-phosphate <=> D-Xylulose 5-phosphate (R01529, EC 5.1.3.1). Catalysed by ribulose-phosphate 3-epimerase: rpe (133410697).
Step 5: From the product of step 3: D-Ribulose 5-phosphate <=> D-Ribose 5-phosphate. D-Ribose 5-phosphate <=> D-Ribulose 5-phosphate (R01056, EC 5.3.1.6). Catalysed by ribose 5-phosphate isomerase A: rpia (133412641).
Step 6: D-Ribose 5-phosphate + D-Xylulose 5-phosphate <=> Sedoheptulose 7-phosphate + D-Glyceraldehyde 3-phosphate. Sedoheptulose 7-phosphate + D-Glyceraldehyde 3-phosphate <=> D-Ribose 5-phosphate + D-Xylulose 5-phosphate (R01641, EC 2.2.1.1). Catalysed by transketolase: 133399539, tkta (133409122), tktb (133413182).
Step 7: Sedoheptulose 7-phosphate + D-Glyceraldehyde 3-phosphate <=> D-Erythrose 4-phosphate + D-Fructose 6-phosphate (R08575, EC 2.2.1.2). Catalysed by transaldolase: taldo1 (133399133).
Step 8: D-Erythrose 4-phosphate + D-Xylulose 5-phosphate <=> D-Fructose 6-phosphate + D-Glyceraldehyde 3-phosphate. D-Fructose 6-phosphate + D-Glyceraldehyde 3-phosphate <=> D-Erythrose 4-phosphate + D-Xylulose 5-phosphate (R01067, EC 2.2.1.1). Catalysed by transketolase: 133399539, tkta, tktb.
Step 9: D-Fructose 6-phosphate <=> alpha-D-Glucose 6-phosphate. alpha-D-Glucose 6-phosphate <=> D-Fructose 6-phosphate (R13199, EC 5.3.1.9). Catalysed by glucose-6-phosphate isomerase: gpib (133397900), gpia (133402529).
Step 10: alpha-D-Glucose 6-phosphate <=> beta-D-Glucose 6-phosphate (R02739, EC 5.3.1.9). Catalysed by glucose-6-phosphate isomerase: gpib, gpia.

## Glycolysis (Embden-Meyerhof pathway), glucose => pyruvate (module M00001, complete in this genome)
Step 1: alpha-D-Glucose <=> alpha-D-Glucose 6-phosphate. ATP + alpha-D-Glucose <=> ADP + alpha-D-Glucose 6-phosphate (R01786, EC 2.7.1.1, 2.7.1.2). Catalysed by hexokinase: hk1 (133396652), hk2 (133400372), 133404076, 133415586; glucokinase: gck (133400604). Alternatively: alpha-D-Glucose + ADP <=> alpha-D-Glucose 6-phosphate + AMP (R09085, EC 2.7.1.147). Catalysed by ADP-dependent glucokinase: adpgk2 (133396804), adpgk (133403197).
Step 2: alpha-D-Glucose 6-phosphate <=> D-Fructose 6-phosphate. Reaction R13199 (gpib, gpia), as in step 9 of module M00004.
Step 3: D-Fructose 6-phosphate <=> D-Fructose 1,6-bisphosphate. ATP + D-Fructose 6-phosphate <=> ADP + D-Fructose 1,6-bisphosphate (R00756, EC 2.7.1.11). Catalysed by 6-phosphofructokinase 1: pfkpa (133396234), pfkmb (133408330), pfkla (133410358), pfkpb (133411213), pfkma (133411221).
Step 4: D-Fructose 1,6-bisphosphate <=> Glycerone phosphate + D-Glyceraldehyde 3-phosphate (R01068, EC 4.1.2.13). Catalysed by fructose-bisphosphate aldolase, class I: aldoca (133404879), aldob (133407317), 133414350, aldocb (133415785), aldoab (133418002).
Step 5: Glycerone phosphate <=> D-Glyceraldehyde 3-phosphate. D-Glyceraldehyde 3-phosphate <=> Glycerone phosphate (R01015, EC 5.3.1.1). Catalysed by triosephosphate isomerase (TIM): tpi1b (133401412).
Step 6: D-Glyceraldehyde 3-phosphate <=> 3-Phospho-D-glyceroyl phosphate. D-Glyceraldehyde 3-phosphate + Orthophosphate + NAD+ <=> 3-Phospho-D-glyceroyl phosphate + NADH + H+ (R01061, EC 1.2.1.12). Catalysed by glyceraldehyde 3-phosphate dehydrogenase (phosphorylating): gapdh (133401435); glyceraldehyde-3-phosphate dehydrogenase (phosphorylating), spermatogenic: gapdhs (133401210).
Step 7: 3-Phospho-D-glyceroyl phosphate <=> 3-Phospho-D-glycerate. ATP + 3-Phospho-D-glycerate <=> ADP + 3-Phospho-D-glyceroyl phosphate (R01512, EC 2.7.2.3). Catalysed by phosphoglycerate kinase: pgk1 (133415714).
Step 8: 3-Phospho-D-glycerate <=> 2-Phospho-D-glycerate. 2-Phospho-D-glycerate <=> 3-Phospho-D-glycerate (R01518, EC 5.4.2.11). Catalysed by 2,3-bisphosphoglycerate-dependent phosphoglycerate mutase: pgam1b (133403867), 133409591, pgam2 (133414161); bisphosphoglycerate/phosphoglycerate mutase: bpgm (133402671).
Step 9: 2-Phospho-D-glycerate <=> Phosphoenolpyruvate. 2-Phospho-D-glycerate <=> Phosphoenolpyruvate + H2O (R00658, EC 4.2.1.11). Catalysed by enolase 1/2/3: 133395786, eno3 (133397832), eno1a (133400325), 133401420, eno1b (133408971); enolase 4: eno4 (133409506).
Step 10: Phosphoenolpyruvate <=> Pyruvate. ATP + Pyruvate <=> ADP + Phosphoenolpyruvate (R00200, EC 2.7.1.40). Catalysed by pyruvate kinase: pkma (133397599), pklr (133401342), 133402450.

## O-glycan biosynthesis, mannose type (core M3) (module M00872, complete in this genome)
Step 1: Dolichyl phosphate D-mannose + [Protein]-L-serine <=> (Man)1 (Ser/Thr)1. Dolichyl phosphate D-mannose + [Protein]-L-serine <=> Dolichyl phosphate + G13027 (R07620, EC 2.4.1.109). Catalysed by dolichyl-phosphate-mannose-protein mannosyltransferase: pomt1 (133399602), pomt2 (133412663).
Step 2: (Man)1 (Ser/Thr)1 <=> (GlcNAc)1 (Man)1 (Ser/Thr)1. UDP-N-acetyl-D-glucosamine + G13027 <=> UDP + G13087 (R11407, EC 2.4.1.312). Catalysed by protein O-mannose beta-1,4-N-acetylglucosaminyltransferase: pomgnt2 (133410754).
Step 3: (GlcNAc)1 (Man)1 (Ser/Thr)1 <=> O-mannose core M3. G13087 + UDP-N-acetyl-D-galactosamine <=> O-mannose core M3 + UDP (R12292, EC 2.4.1.313). Catalysed by beta-1,3-N-acetylgalactosaminyltransferase 2: b3galnt2 (133409992).
Step 4: O-mannose core M3 <=> Phospho-core M3. O-mannose core M3 + ATP <=> Phospho-core M3 + ADP (R12293, EC 2.7.1.183). Catalysed by glycoprotein-mannosyl O6-kinase: pomk (133414067).
Step 5: New starting compound: CTP + D-Ribitol 5-phosphate <=> CDP-ribitol. CTP + D-Ribitol 5-phosphate <=> Diphosphate + CDP-ribitol (R02921, EC 2.7.7.40). Catalysed by D-ribitol-5-phosphate cytidylyltransferase: crppa (133401612).
Step 6: CDP-ribitol + Phospho-core M3 <=> (GalNAc)1 (GlcNAc)1 (Man)1 (Rib-ol)1 (P)2 (Ser/Thr)1. Phospho-core M3 + CDP-ribitol <=> G13093 + CMP (R12294, EC 2.7.8.-). Catalysed by fukutin: fktn (133413459).
Step 7: (GalNAc)1 (GlcNAc)1 (Man)1 (Rib-ol)1 (P)2 (Ser/Thr)1 <=> (GalNAc)1 (GlcNAc)1 (Man)1 (Rib-ol)2 (P)3 (Ser/Thr)1. G13093 + CDP-ribitol <=> G13094 + CMP (R12295, EC 2.7.8.-). Catalysed by fukutin-related protein: fkrp (133404741).
Step 8: (GalNAc)1 (GlcNAc)1 (Man)1 (Rib-ol)2 (P)3 (Ser/Thr)1 <=> (GalNAc)1 (GlcNAc)1 (Man)1 (Rib-ol)2 (Xyl)1 (P)3 (Ser/Thr)1. UDP-D-xylose + G13094 <=> UDP + G13095 (R12244, EC 2.4.2.61). Catalysed by alpha-dystroglycan beta1,4-xylosyltransferase: rxylt1 (133402689).
Step 9: (GalNAc)1 (GlcNAc)1 (Man)1 (Rib-ol)2 (Xyl)1 (P)3 (Ser/Thr)1 <=> (GalNAc)1 (GlcA)1 (GlcNAc)1 (Man)1 (Rib-ol)2 (Xyl)1 (P)3 (Ser/Thr)1. G13095 + UDP-D-glucuronate <=> G13096 + UDP (R12296, EC 2.4.1.-). Catalysed by beta-1,4-glucuronyltransferase 1: 133398077, b4gat1 (133398247).
Step 10: (GalNAc)1 (GlcA)1 (GlcNAc)1 (Man)1 (Rib-ol)2 (Xyl)1 (P)3 (Ser/Thr)1 <=> (GalNAc)1 (GlcA)1 (GlcNAc)1 (Man)1 (Rib-ol)2 (Xyl)2 (P)3 (Ser/Thr)1. G13096 + UDP-D-xylose <=> G13097 + UDP (R12297, EC 2.4.2.-). Catalysed by glycosyltransferase-like protein LARGE: large1 (133396961), 133399208.
Step 11: (GalNAc)1 (GlcA)1 (GlcNAc)1 (Man)1 (Rib-ol)2 (Xyl)2 (P)3 (Ser/Thr)1 <=> (GalNAc)1 (GlcA)2 (GlcNAc)1 (Man)1 (Rib-ol)2 (Xyl)2 (P)3 (Ser/Thr)1. G13097 + UDP-D-glucuronate <=> G13098 + UDP (R12298, EC 2.4.1.-). Catalysed by glycosyltransferase-like protein LARGE: large1, 133399208.

## De novo purine biosynthesis, PRPP + glutamine => IMP (module M00048, complete in this genome)
Step 1: 5-Phospho-alpha-D-ribose 1-diphosphate + L-Glutamine <=> 5-Phosphoribosylamine. 5-Phosphoribosylamine + Diphosphate + L-Glutamate <=> L-Glutamine + 5-Phospho-alpha-D-ribose 1-diphosphate + H2O (R01072, EC 2.4.2.14). Catalysed by amidophosphoribosyltransferase: ppat (133405977).
Step 2: 5-Phosphoribosylamine <=> 5'-Phosphoribosylglycinamide. ATP + 5-Phosphoribosylamine + Glycine <=> ADP + Orthophosphate + 5'-Phosphoribosylglycinamide (R04144, EC 6.3.4.13). Catalysed by phosphoribosylamine--glycine ligase / phosphoribosylglycinamide formyltransferase / phosphoribosylformylglycinamidine cyclo-ligase: gart (133412147).
Step 3: 5'-Phosphoribosylglycinamide <=> 5'-Phosphoribosyl-N-formylglycinamide. 10-Formyltetrahydrofolate + 5'-Phosphoribosylglycinamide <=> Tetrahydrofolate + 5'-Phosphoribosyl-N-formylglycinamide (R04325, EC 2.1.2.2). Catalysed by phosphoribosylamine--glycine ligase / phosphoribosylglycinamide formyltransferase / phosphoribosylformylglycinamidine cyclo-ligase: gart.
Step 4: 5'-Phosphoribosyl-N-formylglycinamide <=> 2-(Formamido)-N1-(5'-phosphoribosyl)acetamidine. ATP + 5'-Phosphoribosyl-N-formylglycinamide + L-Glutamine + H2O <=> ADP + Orthophosphate + 2-(Formamido)-N1-(5'-phosphoribosyl)acetamidine + L-Glutamate (R04463, EC 6.3.5.3). Catalysed by phosphoribosylformylglycinamidine synthase: pfas (133406146).
Step 5: 2-(Formamido)-N1-(5'-phosphoribosyl)acetamidine <=> Aminoimidazole ribotide. ATP + 2-(Formamido)-N1-(5'-phosphoribosyl)acetamidine <=> ADP + Orthophosphate + Aminoimidazole ribotide (R04208, EC 6.3.3.1). Catalysed by phosphoribosylamine--glycine ligase / phosphoribosylglycinamide formyltransferase / phosphoribosylformylglycinamidine cyclo-ligase: gart.
Step 6: Aminoimidazole ribotide <=> 5-Carboxyamino-1-(5-phospho-D-ribosyl)imidazole. Reaction R07404. No gene is listed for this step.
Step 7: 5-Carboxyamino-1-(5-phospho-D-ribosyl)imidazole <=> 1-(5-Phospho-D-ribosyl)-5-amino-4-imidazolecarboxylate. Reaction R07405. No gene is listed for this step.
  Alternative to steps 6-7: Aminoimidazole ribotide <=> 1-(5-Phospho-D-ribosyl)-5-amino-4-imidazolecarboxylate. 1-(5-Phospho-D-ribosyl)-5-amino-4-imidazolecarboxylate <=> Aminoimidazole ribotide + CO2 (R04209, EC 4.1.1.21). Catalysed by phosphoribosylaminoimidazole carboxylase / phosphoribosylaminoimidazole-succinocarboxamide synthase: paics (133405976).
Step 8: 1-(5-Phospho-D-ribosyl)-5-amino-4-imidazolecarboxylate <=> 1-(5'-Phosphoribosyl)-5-amino-4-(N-succinocarboxamide)-imidazole. ATP + 1-(5-Phospho-D-ribosyl)-5-amino-4-imidazolecarboxylate + L-Aspartate <=> ADP + Orthophosphate + 1-(5'-Phosphoribosyl)-5-amino-4-(N-succinocarboxamide)-imidazole (R04591, EC 6.3.2.6). Catalysed by phosphoribosylaminoimidazole carboxylase / phosphoribosylaminoimidazole-succinocarboxamide synthase: paics.
Step 9: 1-(5'-Phosphoribosyl)-5-amino-4-(N-succinocarboxamide)-imidazole <=> 1-(5'-Phosphoribosyl)-5-amino-4-imidazolecarboxamide. 1-(5'-Phosphoribosyl)-5-amino-4-(N-succinocarboxamide)-imidazole <=> Fumarate + 1-(5'-Phosphoribosyl)-5-amino-4-imidazolecarboxamide (R04559, EC 4.3.2.2). Catalysed by adenylosuccinate lyase: adsl (133414747).
Step 10: 1-(5'-Phosphoribosyl)-5-amino-4-imidazolecarboxamide <=> 1-(5'-Phosphoribosyl)-5-formamido-4-imidazolecarboxamide. 10-Formyltetrahydrofolate + 1-(5'-Phosphoribosyl)-5-amino-4-imidazolecarboxamide <=> Tetrahydrofolate + 1-(5'-Phosphoribosyl)-5-formamido-4-imidazolecarboxamide (R04560, EC 2.1.2.3). Catalysed by phosphoribosylaminoimidazolecarboxamide formyltransferase / IMP cyclohydrolase: atic (133416605).
Step 11: 1-(5'-Phosphoribosyl)-5-formamido-4-imidazolecarboxamide <=> IMP. IMP + H2O <=> 1-(5'-Phosphoribosyl)-5-formamido-4-imidazolecarboxamide (R01127, EC 3.5.4.10). Catalysed by phosphoribosylaminoimidazolecarboxamide formyltransferase / IMP cyclohydrolase: atic.

## Lysine degradation, lysine => saccharopine => acetoacetyl-CoA (module M00032, complete in this genome)
Step 1: L-Lysine <=> N6-(L-1,3-Dicarboxypropyl)-L-lysine. N6-(L-1,3-Dicarboxypropyl)-L-lysine + NADP+ + H2O <=> L-Lysine + 2-Oxoglutarate + NADPH + H+ (R00716, EC 1.5.1.8). Catalysed by alpha-aminoadipic semialdehyde synthase: aass (133402816).
Step 2: N6-(L-1,3-Dicarboxypropyl)-L-lysine <=> L-2-Aminoadipate 6-semialdehyde. N6-(L-1,3-Dicarboxypropyl)-L-lysine + NAD+ + H2O <=> L-Glutamate + L-2-Aminoadipate 6-semialdehyde + NADH + H+ (R02313, EC 1.5.1.9). Catalysed by alpha-aminoadipic semialdehyde synthase: aass.
Step 3: L-2-Aminoadipate 6-semialdehyde <=> L-2-Aminoadipate. L-2-Aminoadipate 6-semialdehyde + NAD+ + H2O <=> L-2-Aminoadipate + NADH + H+ (R03102, EC 1.2.1.31). Catalysed by aldehyde dehydrogenase family 7 member A1: aldh7a1 (133406828). Alternatively: L-2-Aminoadipate 6-semialdehyde + NADP+ + H2O <=> L-2-Aminoadipate + NADPH + H+ (R03103, EC 1.2.1.31). Catalysed by aldehyde dehydrogenase family 7 member A1: aldh7a1.
Step 4: L-2-Aminoadipate <=> 2-Oxoadipate. L-2-Aminoadipate + 2-Oxoglutarate <=> 2-Oxoadipate + L-Glutamate (R01939, EC 2.6.1.39). Catalysed by kynurenine/2-aminoadipate aminotransferase: aadat (133398241).
Step 5: 2-Oxoadipate + Enzyme N6-(lipoyl)lysine => [Dihydrolipoyllysine-residue succinyltransferase] S-glutaryldihydrolipoyllysine. 2-Oxoadipate + Enzyme N6-(lipoyl)lysine <=> [Dihydrolipoyllysine-residue succinyltransferase] S-glutaryldihydrolipoyllysine + CO2 (R01940, EC 1.2.4.-). Catalysed by 2-oxoadipate dehydrogenase E1 component: dhtkd1 (133402843). Alternatively: 2-Oxoadipate + Thiamin diphosphate <=> 4-Carboxy-1-hydroxybutyryl-ThPP + CO2 (R13166, EC 1.2.4.-). Catalysed by 2-oxoadipate dehydrogenase E1 component: dhtkd1. Then: 4-Carboxy-1-hydroxybutyryl-ThPP + Enzyme N6-(lipoyl)lysine <=> [Dihydrolipoyllysine-residue succinyltransferase] S-glutaryldihydrolipoyllysine + Thiamin diphosphate (R13167, EC 1.2.4.-). Catalysed by 2-oxoadipate dehydrogenase E1 component: dhtkd1.
Step 6: [Dihydrolipoyllysine-residue succinyltransferase] S-glutaryldihydrolipoyllysine => Glutaryl-CoA. Glutaryl-CoA + Enzyme N6-(dihydrolipoyl)lysine <=> CoA + [Dihydrolipoyllysine-residue succinyltransferase] S-glutaryldihydrolipoyllysine (R02571, EC 2.3.1.61). Catalysed by 2-oxoglutarate dehydrogenase E2 component (dihydrolipoamide succinyltransferase): dlst.
  Alternative to steps 5-6: 2-Oxoadipate <=> Glutaryl-CoA. 2-Oxoadipate + CoA + NAD+ <=> Glutaryl-CoA + CO2 + NADH + H+ (R01933, EC 1.2.1.-). Catalysed by dihydrolipoyl dehydrogenase: dldh; 2-oxoglutarate dehydrogenase E2 component (dihydrolipoamide succinyltransferase): dlst; 2-oxoadipate dehydrogenase E1 component: dhtkd1.
Step 7: New starting compound: Enzyme N6-(dihydrolipoyl)lysine <=> Enzyme N6-(lipoyl)lysine. Reaction R07618 (dldh), as in step 6 of module M00009.
Step 8: From the product of step 6: Glutaryl-CoA <=> Crotonoyl-CoA. Glutaryl-CoA + Electron-transferring flavoprotein <=> Crotonoyl-CoA + Reduced electron-transferring flavoprotein + CO2 (R02488, EC 1.3.8.6). Catalysed by glutaryl-CoA dehydrogenase: 133404606, 133414855.
Step 9: Crotonoyl-CoA <=> (S)-3-Hydroxybutanoyl-CoA. Reaction R03026 (echs1, ehhadh, hadhab, hadhaa), as in step 26 of module M00087.
Step 10: (S)-3-Hydroxybutanoyl-CoA <=> Acetoacetyl-CoA. Reaction R01975 (hadh, ehhadh), as in step 27 of module M00087.

## Methionine salvage pathway (module M00034, complete in this genome)
Step 1: L-Methionine <=> S-Adenosyl-L-methionine. Orthophosphate + Diphosphate + S-Adenosyl-L-methionine <=> ATP + L-Methionine + H2O (R00177, EC 2.5.1.6). Catalysed by S-adenosylmethionine synthetase: mat2ab (133399754), mat1a (133409661), mat2aa (133414015), mat2b (133416016).
Step 2: S-Adenosyl-L-methionine <=> S-Adenosylmethioninamine. S-Adenosyl-L-methionine + H+ <=> S-Adenosylmethioninamine + CO2 (R00178, EC 4.1.1.50). Catalysed by S-adenosylmethionine decarboxylase: amd1 (133416743).
Step 3: S-Adenosylmethioninamine <=> 5'-Methylthioadenosine. S-Adenosylmethioninamine + Putrescine <=> 5'-Methylthioadenosine + Spermidine (R01920, EC 2.5.1.16). Catalysed by spermidine synthase: srm (133407351).
Step 4: 5'-Methylthioadenosine <=> 5-Methylthio-D-ribose. Reaction R01401. No gene is listed for this step.
Step 5: 5-Methylthio-D-ribose <=> S-Methyl-5-thio-D-ribose 1-phosphate. Reaction R04143. No gene is listed for this step.
  Alternative to steps 4-5: 5'-Methylthioadenosine <=> S-Methyl-5-thio-D-ribose 1-phosphate. 5'-Methylthioadenosine + Orthophosphate <=> Adenine + S-Methyl-5-thio-D-ribose 1-phosphate (R01402, EC 2.4.2.28). Catalysed by 5'-methylthioadenosine phosphorylase: mtap (133404222); purine-nucleoside/S-methyl-5'-thioadenosine phosphorylase / adenosine deaminase: lacc1 (133410993).
Step 6: S-Methyl-5-thio-D-ribose 1-phosphate <=> S-Methyl-5-thio-D-ribulose 1-phosphate (R04420, EC 5.3.1.23). Catalysed by methylthioribose-1-phosphate isomerase: mri1 (133404618).
Step 7: S-Methyl-5-thio-D-ribulose 1-phosphate <=> 2,3-Diketo-5-methylthiopentyl-1-phosphate. S-Methyl-5-thio-D-ribulose 1-phosphate <=> 2,3-Diketo-5-methylthiopentyl-1-phosphate + H2O (R07392, EC 4.2.1.109). Catalysed by methylthioribulose-1-phosphate dehydratase: apip (133399113).
Step 8: 2,3-Diketo-5-methylthiopentyl-1-phosphate <=> 2-Hydroxy-3-keto-5-methylthiopentenyl-1-phosphate. Reaction R07393. No gene is listed for this step.
Step 9: 2-Hydroxy-3-keto-5-methylthiopentenyl-1-phosphate <=> 1,2-Dihydroxy-5-(methylthio)pent-1-en-3-one. Reaction R07394. No gene is listed for this step.
  Alternative to steps 8-9: 2,3-Diketo-5-methylthiopentyl-1-phosphate <=> 1,2-Dihydroxy-5-(methylthio)pent-1-en-3-one. 2,3-Diketo-5-methylthiopentyl-1-phosphate + H2O <=> 1,2-Dihydroxy-5-(methylthio)pent-1-en-3-one + Orthophosphate (R07395, EC 3.1.3.77). Catalysed by enolase-phosphatase E1: enoph1 (133414059).
Step 10: 1,2-Dihydroxy-5-(methylthio)pent-1-en-3-one <=> 4-Methylthio-2-oxobutanoic acid. 1,2-Dihydroxy-5-(methylthio)pent-1-en-3-one + Oxygen <=> 4-Methylthio-2-oxobutanoic acid + Formate (R07364, EC 1.13.11.54). Catalysed by 1,2-dihydroxy-3-keto-5-methylthiopentene dioxygenase: adi1 (133412918).
Step 11: 4-Methylthio-2-oxobutanoic acid <=> L-Methionine. 4-Methylthio-2-oxobutanoic acid + L-Glutamate <=> L-Methionine + 2-Oxoglutarate (R07396, EC 2.6.1.5). Catalysed by tyrosine aminotransferase: tat (133402626).

## Leucine degradation, leucine => acetoacetate + acetyl-CoA (module M00036, complete in this genome)
Step 1: L-Leucine <=> 4-Methyl-2-oxopentanoate. L-Leucine + 2-Oxoglutarate <=> 4-Methyl-2-oxopentanoate + L-Glutamate (R01090, EC 2.6.1.42). Catalysed by branched-chain amino acid aminotransferase: bcat2 (133414421).
Step 2: 4-Methyl-2-oxopentanoate + Enzyme N6-(lipoyl)lysine => [Dihydrolipoyllysine-residue (2-methylpropanoyl)transferase] S-(3-methylbutanoyl)dihydrolipoyllysine. 4-Methyl-2-oxopentanoate + Thiamin diphosphate <=> 3-Methyl-1-hydroxybutyl-ThPP + CO2 (R07601, EC 1.2.4.4). Catalysed by 2-oxoisovalerate dehydrogenase E1 component subunit alpha: bckdha (133405075); 2-oxoisovalerate dehydrogenase E1 component subunit beta: bckdhb (133401183). Then: 3-Methyl-1-hydroxybutyl-ThPP + Enzyme N6-(lipoyl)lysine <=> [Dihydrolipoyllysine-residue (2-methylpropanoyl)transferase] S-(3-methylbutanoyl)dihydrolipoyllysine + Thiamin diphosphate (R07602, EC 1.2.4.4). Catalysed by 2-oxoisovalerate dehydrogenase E1 component subunit alpha: bckdha; 2-oxoisovalerate dehydrogenase E1 component subunit beta: bckdhb.
Step 3: [Dihydrolipoyllysine-residue (2-methylpropanoyl)transferase] S-(3-methylbutanoyl)dihydrolipoyllysine <=> 3-Methylbutanoyl-CoA + Enzyme N6-(dihydrolipoyl)lysine. 3-Methylbutanoyl-CoA + Enzyme N6-(dihydrolipoyl)lysine <=> CoA + [Dihydrolipoyllysine-residue (2-methylpropanoyl)transferase] S-(3-methylbutanoyl)dihydrolipoyllysine (R04097, EC 2.3.1.168). Catalysed by 2-oxoisovalerate dehydrogenase E2 component (dihydrolipoyl transacylase): dbt (133406646).
Step 4: Enzyme N6-(dihydrolipoyl)lysine <=> Enzyme N6-(lipoyl)lysine. Reaction R07618 (dldh), as in step 6 of module M00009.
Step 5: From the product of step 3: 3-Methylbutanoyl-CoA <=> 3-Methylcrotonyl-CoA. 3-Methylbutanoyl-CoA + FAD <=> 3-Methylcrotonyl-CoA + FADH2 (R04095, EC 1.3.8.4, 1.3.8.7). Catalysed by acyl-CoA dehydrogenase: acadm; isovaleryl-CoA dehydrogenase: ivd (133413065).
Step 6: 3-Methylcrotonyl-CoA <=> 3-Methylglutaconyl-CoA. ATP + 3-Methylcrotonyl-CoA + HCO3- <=> ADP + Orthophosphate + 3-Methylglutaconyl-CoA (R04138, EC 6.4.1.4). Catalysed by 3-methylcrotonyl-CoA carboxylase alpha subunit: mccc1 (133406769); 3-methylcrotonyl-CoA carboxylase beta subunit: mccc2 (133400615), si:ch211-198n5.11 (133406166).
Step 7: 3-Methylglutaconyl-CoA <=> (S)-3-Hydroxy-3-methylglutaryl-CoA. (S)-3-Hydroxy-3-methylglutaryl-CoA <=> 3-Methylglutaconyl-CoA + H2O (R02085, EC 4.2.1.18). Catalysed by methylglutaconyl-CoA hydratase: auh (133413767).
Step 8: (S)-3-Hydroxy-3-methylglutaryl-CoA <=> Acetoacetate. (S)-3-Hydroxy-3-methylglutaryl-CoA <=> Acetyl-CoA + Acetoacetate (R01360, EC 4.1.3.4). Catalysed by hydroxymethylglutaryl-CoA lyase: hmgcll1 (133409795), hmgcl (133412897).

## Gluconeogenesis, oxaloacetate => fructose-6P (module M00003, complete in this genome)
Step 1: Oxaloacetate <=> Phosphoenolpyruvate. GTP + Oxaloacetate <=> GDP + Phosphoenolpyruvate + CO2 (R00431, EC 4.1.1.32). Catalysed by phosphoenolpyruvate carboxykinase (GTP): pck2 (133396661), pck1 (133408708). Alternatively: ITP + Oxaloacetate <=> IDP + Phosphoenolpyruvate + CO2 (R00726, EC 4.1.1.32). Catalysed by phosphoenolpyruvate carboxykinase (GTP): pck2, pck1.
Step 2: Phosphoenolpyruvate <=> 2-Phospho-D-glycerate. Reaction R00658 (133395786, eno3, eno1a, 133401420, eno1b, eno4), as in step 9 of module M00001.
Step 3: 2-Phospho-D-glycerate <=> 3-Phospho-D-glycerate. Reaction R01518 (pgam1b, 133409591, pgam2, bpgm), as in step 8 of module M00001.
Step 4: 3-Phospho-D-glycerate <=> 3-Phospho-D-glyceroyl phosphate. Reaction R01512 (pgk1), as in step 7 of module M00001.
Step 5: 3-Phospho-D-glyceroyl phosphate <=> D-Glyceraldehyde 3-phosphate. Reaction R01061 (gapdh, gapdhs), as in step 6 of module M00001.
Step 6: D-Glyceraldehyde 3-phosphate <=> Glycerone phosphate. Reaction R01015 (tpi1b), as in step 5 of module M00001.
Step 7: Glycerone phosphate + D-Glyceraldehyde 3-phosphate <=> D-Fructose 1,6-bisphosphate. Reaction R01068 (aldoca, aldob, 133414350, aldocb, aldoab), as in step 4 of module M00001.
Step 8: D-Fructose 1,6-bisphosphate <=> D-Fructose 6-phosphate. D-Fructose 1,6-bisphosphate + H2O <=> D-Fructose 6-phosphate + Orthophosphate (R00762, EC 3.1.3.11). Catalysed by fructose-1,6-bisphosphatase I: fbp2 (133400087), 133400088, 133413740.

## N-glycan biosynthesis, complex type (module M00075, complete in this genome)
Step 1: (GlcNAc)3 (Man)5 (Asn)1 <=> (GlcNAc)3 (Man)3 (Asn)1. G00013 + 2 H2O <=> G00014 + 2 alpha-D-Mannose (R05984, EC 3.2.1.114). Catalysed by alpha-mannosidase II: man2a2 (133403077).
Step 2: (GlcNAc)3 (Man)3 (Asn)1 <=> (GlcNAc)4 (Man)3 (Asn)1. UDP-N-acetyl-D-glucosamine + G00014 <=> UDP + G00015 (R05985, EC 2.4.1.143). Catalysed by alpha-1,6-mannosyl-glycoprotein beta-1,2-N-acetylglucosaminyltransferase: mgat2 (133416998), si:ch73-91k6.2 (133417343).
Step 3: (GlcNAc)4 (Man)3 (Asn)1 <=> (GlcNAc)5 (Man)3 (Asn)1. UDP-N-acetyl-D-glucosamine + G00015 <=> UDP + G00019 (R05986, EC 2.4.1.144). Catalysed by beta-1,4-mannosyl-glycoprotein beta-1,4-N-acetylglucosaminyltransferase: mgat3b (133403518).
Step 4: From the product of step 2: (GlcNAc)4 (Man)3 (Asn)1 <=> (GlcNAc)5 (Man)3 (Asn)1. UDP-N-acetyl-D-glucosamine + G00015 <=> UDP + G00020 (R05987, EC 2.4.1.145). Catalysed by alpha-1,3-mannosylglycoprotein beta-1,4-N-acetylglucosaminyltransferase A/B: mgat4b (133407335), mgat4a (133410548).
Step 5: (GlcNAc)5 (Man)3 (Asn)1 <=> (GlcNAc)6 (Man)3 (Asn)1. UDP-N-acetyl-D-glucosamine + G00020 <=> UDP + G00021 (R05991, EC 2.4.1.155). Catalysed by alpha-1,3(6)-mannosylglycoprotein beta-1,6-N-acetyl-glucosaminyltransferase: mgat5 (133410186); mannosyl alpha-1,6-glycoprotein beta-1,6-N-acetyl-glucosaminyltransferase, isozyme B: 133404339, 133415104.
Step 6: (GlcNAc)6 (Man)3 (Asn)1 <=> (GlcNAc)7 (Man)3 (Asn)1. UDP-N-acetyl-D-glucosamine + G00021 <=> UDP + G00022 (R05992, EC 2.4.1.201). Catalysed by alpha-1,3-mannosylglycoprotein beta-1,4-N-acetylglucosaminyltransferase C: 133402757, 133403379, 133405589, 133408685.
Step 7: From the product of step 2: (GlcNAc)4 (Man)3 (Asn)1 <=> Core fucose. GDP-L-fucose + G00015 <=> GDP + Core fucose (R05988, EC 2.4.1.68). Catalysed by glycoprotein 6-alpha-L-fucosyltransferase: fut8b (133417271).
Step 8: Core fucose <=> (Gal)2 (GlcNAc)4 (LFuc)1 (Man)3 (Asn)1. 2 UDP-D-galactose + Core fucose <=> 2 UDP + G00017 (R05989, EC 2.4.1.38). Catalysed by beta-1,4-galactosyltransferase 1: 133396625, b4galt1l (133407460); beta-1,4-galactosyltransferase 2: b4galt2 (133412013); beta-1,4-galactosyltransferase 3: si:dkey-199f5.8 (133401301), 133410069, b4galt3 (133413206).
Step 9: (Gal)2 (GlcNAc)4 (LFuc)1 (Man)3 (Asn)1 <=> DS 3. 2 CMP-N-acetylneuraminate + G00017 <=> 2 CMP + DS 3 (R05990, EC 2.4.3.1). Catalysed by beta-galactoside alpha-2,6-sialyltransferase (sialyltransferase 1): st6gal1 (133416307).
